long chain fatty acid ester synthesis (engineered) in an organism or community that the file does not name
Subsystem of GCA_001314995.1 (dienerlab/2026_strain_course), a genome-scale metabolic model of an organism or community that the file does not name. It holds 35 reactions and 5 genes.

reaction | equation | compartment | EC | gene rule | PMID
pyruvate:thiamin diphosphate acetaldehydetransferase (decarboxylating) | Pyruvate + H+ + TPP -> CO2 + 2-Hydroxyethyl-ThPP | cytosol | 2.2.1.6 | CP012938_1_1851 or CP012938_1_2086 | -
Butanoate:CoA ligase (AMP-forming) | ATP + CoA + Butyrate -> H+ + AMP + PPi + Butyryl-CoA | cytosol | 6.2.1.2, 6.2.1.3 | CP012938_1_2779 or CP012938_1_3602 or CP012938_1_3805 | -
Palmitate:CoA ligase (AMP-forming) | ATP + CoA + Palmitate -> H+ + AMP + PPi + Palmitoyl-CoA | cytosol | 6.2.1.2, 6.2.1.3 | CP012938_1_2779 or CP012938_1_3602 or CP012938_1_3805 | -
FACOAL140(ISO) | ATP + CoA + fa1 -> AMP + PPi + fa1coa | cytosol | 6.2.1.2, 6.2.1.3 | CP012938_1_2779 or CP012938_1_3602 or CP012938_1_3805 | -
FACOAL150(anteiso) | ATP + CoA + fa4 -> AMP + PPi + fa4coa | cytosol | 6.2.1.2, 6.2.1.3 | CP012938_1_2779 or CP012938_1_3602 or CP012938_1_3805 | -
FACOAL150(ISO) | ATP + CoA + fa3 -> AMP + PPi + fa3coa | cytosol | 6.2.1.2, 6.2.1.3 | CP012938_1_2779 or CP012938_1_3602 or CP012938_1_3805 | -
FACOAL160(ISO) | ATP + CoA + fa6 -> AMP + PPi + fa6coa | cytosol | 6.2.1.2, 6.2.1.3 | CP012938_1_2779 or CP012938_1_3602 or CP012938_1_3805 | -
FACOAL170(anteiso) | ATP + CoA + fa12 -> AMP + PPi + fa12coa | cytosol | 6.2.1.2, 6.2.1.3 | CP012938_1_2779 or CP012938_1_3602 or CP012938_1_3805 | -
FACOAL170(ISO) | ATP + CoA + fa11 -> AMP + PPi + fa11coa | cytosol | 6.2.1.2, 6.2.1.3 | CP012938_1_2779 or CP012938_1_3602 or CP012938_1_3805 | -
acyl-coenzyme A ligase | ATP + CoA + Myristic acid -> H+ + AMP + PPi + Myristoyl-CoA | cytosol | 6.2.1.2, 6.2.1.3 | CP012938_1_2779 or CP012938_1_3602 or CP012938_1_3805 | -
fatty-acid-CoA ligase (decanoate transport via vectoral Co-A coupling) | ATP [cytosol] + CoA [cytosol] + H+ [extracellular space] + Decanoate [extracellular space] -> 2 H+ [cytosol] + AMP [cytosol] + PPi [cytosol] + Decanoyl-CoA [cytosol] | several | 6.2.1.2, 6.2.1.3 | CP012938_1_2779 or CP012938_1_3602 or CP012938_1_3805 | -
fatty-acid-CoA ligase (dodecanoate transport via vectoral Co-A coupling) | ATP [cytosol] + CoA [cytosol] + H+ [extracellular space] + ddca [extracellular space] -> 2 H+ [cytosol] + AMP [cytosol] + PPi [cytosol] + Lauroyl-CoA [cytosol] | several | 6.2.1.2, 6.2.1.3 | CP012938_1_2779 or CP012938_1_3602 or CP012938_1_3805 | -
fatty-acid-CoA ligase (tetradecanoate transport via vectoral Co-A coupling) | ATP [cytosol] + CoA [cytosol] + H+ [extracellular space] + Myristic acid [extracellular space] -> 2 H+ [cytosol] + AMP [cytosol] + PPi [cytosol] + Myristoyl-CoA [cytosol] | several | 6.2.1.2, 6.2.1.3 | CP012938_1_2779 or CP012938_1_3602 or CP012938_1_3805 | -
fatty-acid-CoA ligase (tetradecenoate transport via vectoral Co-A coupling) | ATP [cytosol] + CoA [cytosol] + H+ [extracellular space] + tetradecenoate [extracellular space] -> H+ [cytosol] + AMP [cytosol] + PPi [cytosol] + Tetradecenoyl-CoA [cytosol] | several | 6.2.1.2, 6.2.1.3 | CP012938_1_2779 or CP012938_1_3602 or CP012938_1_3805 | -
fatty-acid-CoA ligase (hexadecanoate transport via vectoral Co-A coupling) | ATP [cytosol] + CoA [cytosol] + H+ [extracellular space] + Palmitate [extracellular space] -> 2 H+ [cytosol] + AMP [cytosol] + PPi [cytosol] + Palmitoyl-CoA [cytosol] | several | 6.2.1.2, 6.2.1.3 | CP012938_1_2779 or CP012938_1_3602 or CP012938_1_3805 | -
fatty-acid-CoA ligase (hexadecenoate transport via vectoral Co-A coupling) | ATP [cytosol] + CoA [cytosol] + H+ [extracellular space] + hexadecenoate [extracellular space] -> H+ [cytosol] + AMP [cytosol] + PPi [cytosol] + Hexadecenoyl-CoA [cytosol] | several | 6.2.1.2, 6.2.1.3 | CP012938_1_2779 or CP012938_1_3602 or CP012938_1_3805 | -
fatty-acid-CoA ligase (octadecanoate transport via vectoral Co-A coupling) | ATP [cytosol] + CoA [cytosol] + H+ [extracellular space] + ocdca [extracellular space] -> 2 H+ [cytosol] + AMP [cytosol] + PPi [cytosol] + strcoa [cytosol] | several | 6.2.1.2, 6.2.1.3 | CP012938_1_2779 or CP012938_1_3602 or CP012938_1_3805 | -
fatty-acid-CoA ligase (octadecenoate transport via vectoral Co-A coupling) | ATP [cytosol] + CoA [cytosol] + H+ [extracellular space] + octadecenoate [extracellular space] -> H+ [cytosol] + AMP [cytosol] + PPi [cytosol] + Octadecenoyl-CoA [cytosol] | several | 6.2.1.2, 6.2.1.3 | CP012938_1_2779 or CP012938_1_3602 or CP012938_1_3805 | -
fatty-acid-CoA ligase (hexanoate transport via vectoral Co-A coupling) | ATP [cytosol] + CoA [cytosol] + H+ [extracellular space] + Hexanoate [extracellular space] -> 2 H+ [cytosol] + AMP [cytosol] + PPi [cytosol] + Hexanoyl-CoA [cytosol] | several | 6.2.1.2, 6.2.1.3 | CP012938_1_2779 or CP012938_1_3602 or CP012938_1_3805 | -
fatty-acid-CoA ligase (octanoate transport via vectoral Co-A coupling) | ATP [cytosol] + CoA [cytosol] + H+ [extracellular space] + octanoate [extracellular space] -> 2 H+ [cytosol] + AMP [cytosol] + PPi [cytosol] + Octanoyl-CoA [cytosol] | several | 6.2.1.2, 6.2.1.3 | CP012938_1_2779 or CP012938_1_3602 or CP012938_1_3805 | -
octanoyl-CoA ligase | ATP + CoA + octanoate -> H+ + AMP + PPi + Octanoyl-CoA | cytosol | 6.2.1.2, 6.2.1.3 | CP012938_1_2779 or CP012938_1_3602 or CP012938_1_3805 | -
fatty-acid--CoA ligase (octadecynoate) | ATP + CoA + octadecynoate -> AMP + PPi + Octadecynoyl-CoA | cytosol | 6.2.1.2, 6.2.1.3 | CP012938_1_2779 or CP012938_1_3602 or CP012938_1_3805 | -
acyl-coenzyme A ligase | ATP + CoA + ocdca -> H+ + AMP + PPi + strcoa | cytosol | 6.2.1.2, 6.2.1.3 | CP012938_1_2779 or CP012938_1_3602 or CP012938_1_3805 | -
acyl-coenzyme A ligase | ATP + CoA + ddca -> H+ + AMP + PPi + Lauroyl-CoA | cytosol | 6.2.1.2, 6.2.1.3 | CP012938_1_2779 or CP012938_1_3602 or CP012938_1_3805 | -
fatty-acid--CoA ligase (decanoate), peroxisomal | ATP + CoA + Decanoate -> H+ + AMP + PPi + Decanoyl-CoA | cytosol | 6.2.1.2, 6.2.1.3 | CP012938_1_2779 or CP012938_1_3602 or CP012938_1_3805 | -
fatty-acid--CoA ligase (Iso-C16:1) | ATP + CoA + Fatty acid (Iso-C16:1) <-> H+ + AMP + PPi + Iso-C16:1 CoA | cytosol | 6.2.1.2, 6.2.1.3 | CP012938_1_2779 or CP012938_1_3602 or CP012938_1_3805 | -
fatty-acid--CoA ligase (anteiso-C17:1) | ATP + CoA + Fatty acid (Anteiso-C17:1) <-> H+ + AMP + PPi + Anteiso-C17:1 CoA | cytosol | 6.2.1.2, 6.2.1.3 | CP012938_1_2779 or CP012938_1_3602 or CP012938_1_3805 | -
fatty-acid--CoA ligase (Iso-C17:1) | ATP + CoA + Fatty acid (Iso-C17:1) <-> H+ + AMP + PPi + Iso-C17:1 CoA | cytosol | 6.2.1.2, 6.2.1.3 | CP012938_1_2779 or CP012938_1_3602 or CP012938_1_3805 | -
fatty-acid--CoA ligase (Iso-C14:0) | ATP + CoA + fa1 -> AMP + PPi + Iso-C14:0 CoA | cytosol | 6.2.1.2, 6.2.1.3 | CP012938_1_2779 or CP012938_1_3602 or CP012938_1_3805 | -
fatty-acid--CoA ligase (anteiso-C15:0) | ATP + CoA + fa4 -> AMP + PPi + Anteiso-C15:0 CoA | cytosol | 6.2.1.2, 6.2.1.3 | CP012938_1_2779 or CP012938_1_3602 or CP012938_1_3805 | -
fatty-acid--CoA ligase (Iso-C15:0) | ATP + CoA + fa3 -> AMP + PPi + Iso-C15:0 CoA | cytosol | 6.2.1.2, 6.2.1.3 | CP012938_1_2779 or CP012938_1_3602 or CP012938_1_3805 | -
fatty-acid--CoA ligase (Iso-C16:0) | ATP + CoA + fa6 -> AMP + PPi + Iso-C16:0 CoA | cytosol | 6.2.1.2, 6.2.1.3 | CP012938_1_2779 or CP012938_1_3602 or CP012938_1_3805 | -
fatty-acid--CoA ligase (Iso-C17:0) | ATP + CoA + fa11 -> AMP + PPi + Iso-C17:0 CoA | cytosol | 6.2.1.2, 6.2.1.3 | CP012938_1_2779 or CP012938_1_3602 or CP012938_1_3805 | -
acyl coa transferase (c18:1(c9)) | ATP + CoA + Oleate -> H+ + AMP + PPi + cis-octadec-9-enoyl-coa | cytosol | 6.2.1.2, 6.2.1.3 | CP012938_1_2779 or CP012938_1_3602 or CP012938_1_3805 | -
4-Methyl-2-oxopentanoate decarboxylase | H+ + 4MOP -> CO2 + 3-Methylbutanal | cytosol | 4.1.1.72 | - | -

Genes: CP012938_1_1851, CP012938_1_2086, CP012938_1_2779, CP012938_1_3602, CP012938_1_3805